Latilactobacillus_curvatus_ELA204100_testmultiplegenomes (TheMEMOLab/SalmonMicrobialGenomeAtlas_SMGA): Lipopolysaccharide biosynthesis
Organism: Latilactobacillus curvatus
18 reactions and 1 gene.
The model file names no subsystems; reactions are grouped by the subsystem or pathway that their identifiers have in BiGG, VMH, KEGG or MetaCyc, so a group may be only a fragment of its pathway.

- H2O + Phosphoenolpyruvate + D-Arabinose 5-phosphate => Phosphate + 3-Deoxy-D-manno-octulosonate 8-phosphate in the cytosol. phosphoenolpyruvate D arabinose 5 phosphate C 1 carboxyvinyltransferase phosphate hydrolysing 2 carboxy 2 oxoethyl forming (EC 2.5.1.55, 4.1.2.16), encoded by unknown gene.
- H2O + 3-Deoxy-D-manno-octulosonate 8-phosphate => Phosphate + 3-Deoxy-D-manno-2-octulosonate in the cytosol. 3 Deoxy D manno octulosonate 8 phosphate 8 phosphohydrolase (EC 3.1.3.45), encoded by unknown gene.
- CTP + 3-Deoxy-D-manno-2-octulosonate => H+ + Diphosphate + CMP-3-deoxy-D-manno-octulosonate in the cytosol. CTP 3 deoxy D manno octulosonate cytidylyltransferase (EC 2.7.7.38), encoded by unknown gene.
- CMP-3-deoxy-D-manno-octulosonate + 2,3,2'3'-Tetrakis(beta-hydroxymyristoyl)-D-glucosaminyl-1,6-beta-D-glucosamine 1,4'-bisphosphate => H+ + CMP + KDO-lipid IV(A) in the cytosol. CMP 3 deoxy D manno oct 2 ulosonate lipid IVA 3 deoxy D manno oct 2 ulosonate transferase (EC 2.4.99.12), encoded by unknown gene.
- CMP-3-deoxy-D-manno-octulosonate + KDO-lipid IV(A) => H+ + CMP + KDO(2)-lipid IV(A) in the cytosol. CMP 3 deoxy D manno oct 2 ulosonate KDO lipid IVA 3 deoxy D manno oct 2 ulosonate transferase (EC 2.4.99.13), encoded by unknown gene.
- KDO(2)-lipid IV(A) + Dodecanoyl-ACP (n-C12:0ACP) => ACP + KDO(2)-lipid IV(A) with laurate in the cytosol. R05146 (EC 2.3.1.-, 2.3.1.241), encoded by unknown gene.
- KDO(2)-lipid IV(A) with laurate + Myristoyl-ACP (n-C14:0ACP) => ACP + KDO(2)-lipid (A) in the cytosol. R05075 (EC 2.3.1.-), encoded by unknown gene.
- Sedoheptulose 7-phosphate => D-Glycero-D-manno-heptose 7-phosphate in the cytosol. D glycero beta D manno heptose 7 phosphate aldose ketose isomerase (EC 5.3.1.28), encoded by unknown gene.
- ATP + D-Glycero-D-manno-heptose 7-phosphate => ADP + H+ + D-Glycero-D-manno-heptose 1,7-bisphosphate in the cytosol. ATP D glycero beta D manno heptose 7 phosphate 1 phosphotransferase (EC 2.7.1.167), encoded by unknown gene.
- H2O + D-Glycero-D-manno-heptose 1,7-bisphosphate => Phosphate + D-Glycero-D-manno-heptose 1-phosphate in the cytosol. D glycero beta D manno heptose 1 7 bisphosphate 7 phosphohydrolase (EC 3.1.3.82), encoded by unknown gene.
- ATP + D-Glycero-D-manno-heptose 1-phosphate => Diphosphate + ADP-D-glycero-D-manno-heptose in the cytosol. ATP D glycero beta D manno heptose 1 phosphate adenylyltransferase (EC 2.7.7.70), encoded by unknown gene.
- ADP-D-glycero-D-manno-heptose => ADP-L-glycero-D-manno-heptose in the cytosol. ADP D glycero D manno heptose 6 epimerase (EC 5.1.3.20), encoded by unknown gene.
- H+ + UDP-N-acetyl-D-glucosamine + (R)-3-Hydroxytetradecanoyl-[acyl-carrier protein] => UDP-3-O-(3-hydroxytetradecanoyl)-N-acetylglucosamine + ACP in the cytosol. 3 Hydroxytetradecanoly acyl carrier protein UDP N acetyl glucosamine 3 O 3 hydroxytetradecanoyltransferase (EC 2.3.1.129), encoded by Latilactobacillus_curvatus_ELA204100__testmultiplegenomes.RAST.CDS.878.
- H2O + UDP-3-O-(3-hydroxytetradecanoyl)-N-acetylglucosamine => Acetate + UDP-3-O-(3-hydroxytetradecanoyl)-D-glucosamine in the cytosol. UDP 3 O 3R 3 hydroxymyristoyl N acetylglucosamine amidohydrolase (EC 3.5.1.108), encoded by unknown gene.
- UDP-3-O-(3-hydroxytetradecanoyl)-D-glucosamine + (R)-3-Hydroxytetradecanoyl-[acyl-carrier protein] => UDP-2,3-bis(3-hydroxytetradecanoyl)glucosamine + ACP in the cytosol. 3R 3 hydroxymyristoyl acyl carrier protein UDP 3 O 3R 3 hydroxymyristoyl alpha D glucosamine N acetyltransferase (EC 2.3.1.191), encoded by unknown gene.
- H2O + UDP-2,3-bis(3-hydroxytetradecanoyl)glucosamine => 2 H+ + UMP + 2,3-Bis(3-hydroxytetradecanoyl)-beta-D-glucosaminyl 1-phosphate in the cytosol. UDP 2 3 bis3R 3 hydroxymyristoyl alpha D glucosamine 2 3 bis3R 3 hydroxymyristoyl beta D glucosaminyl 1 phosphate phosphohydrolase (EC 3.6.1.54), encoded by unknown gene.
- UDP-2,3-bis(3-hydroxytetradecanoyl)glucosamine + 2,3-Bis(3-hydroxytetradecanoyl)-beta-D-glucosaminyl 1-phosphate => UDP + Lipid A Disaccharide in the cytosol. UDP 2 3 bis3 hydroxytetradecanoylglucosamine 2 3 bis 3 hydroxytetradecanoyl alpha D glucosaminyl 1 phosphate 2 3 bis3 hydroxytetradecanoyl glucosaminyltransferase (EC 2.4.1.182), encoded by unknown gene.
- ATP + Lipid A Disaccharide => ADP + H+ + 2,3,2'3'-Tetrakis(beta-hydroxymyristoyl)-D-glucosaminyl-1,6-beta-D-glucosamine 1,4'-bisphosphate in the cytosol. ATP 2 3 2 3 tetrakis3 hydroxytetradecanoyl D glucosaminyl beta D 1 6 glucosaminyl alpha phosphate 4 O phosphotransferase (EC 2.7.1.130), encoded by unknown gene.